One subsystem of Gut microbiome atlas model msp_0414, a genome-scale metabolic model of Duodenibacillus massiliensis (metagenomic species pangenome msp_0414): 24 reactions.
The model file names no subsystems; reactions are grouped by the subsystem or pathway that their identifiers have in BiGG, VMH, KEGG or MetaCyc, so a group may be only a fragment of its pathway.

1. serine O-acetyltransferase, EC 2.3.1.30
   Acetyl-CoA + L-Serine => CoA + O-Acetyl-L-serine  (cytosol)

2. O3-Acetyl-L-serine acetate-lyase (adding hydrogen sulfide), EC 2.5.1.47, 2.5.1.65, 4.2.99.8
   H2S + O-Acetyl-L-serine => Acetate + H+ + L-Cysteine  (cytosol)

3. L-Cysteine L-homocysteine-lyase (deaminating), EC 4.1.99.1, 4.4.1.1, 4.4.1.8
   H2O + L-Cysteine => NH3 + Pyruvate + H2S  (cytosol)

4. L-Cystine Lysteine-lyase (deaminating), EC 4.4.1.1, 4.4.1.8
   H2O + L-Cystine <=> NH3 + Pyruvate + Thiocysteine  (cytosol)

5. O-Acetyl-L-homoserine acetate-lyase (adding methanethiol), EC 2.5.1.49, 4.2.99.8, 4.2.99.10
   H2S + O-Acetyl-L-homoserine => Acetate + H+ + Homocysteine  (cytosol)

6. S-Adenosyl-L-homocysteine hydrolase, EC 3.3.1.1
   Adenosine + Homocysteine => H2O + S-Adenosyl-homocysteine  (cytosol)

7. S-Adenosyl-L-homocysteine homocysteinylribohydrolase, EC 3.2.2.9
   H2O + S-Adenosyl-homocysteine <=> Adenine + S-Ribosylhomocysteine  (cytosol)

8. Methylthioadenosine methylthioribohydrolase, EC 3.2.2.16, 3.2.2.9
   H2O + 5-Methylthioadenosine <=> Adenine + 5-Methylthio-D-ribose  (cytosol)

9. 5'-Methylthioadenosine:orthophosphate, EC 2.4.2.28
   Phosphate + H+ + 5-Methylthioadenosine <=> Adenine + methylthioribose-1-phosphate  (cytosol)

10. 5-Methylthio-5-deoxy-D-ribose-1-phosphate ketol-isomerase, EC 5.3.1.23
   methylthioribose-1-phosphate <=> methylthioribulose-1-phosphate  (cytosol)

11. S-Methyl-5-thio-D-ribulose-1-phosphate hydro-lyase, EC 4.2.1.109
   methylthioribulose-1-phosphate => H2O + 2,3-diketo5-methylthio-1-phosphopentane  (cytosol)

12. S-Adenosyl-L-methionine:L-homocysteine S-methyltransferase, EC 2.1.1.10
   S-Adenosyl-L-methionine + Homocysteine => S-Adenosyl-homocysteine + L-Methionine + H+  (cytosol)

13. ATP:L-methione S-adenosyltransferase, EC 2.5.1.6
   H2O + ATP + L-Methionine <=> Phosphate + PPi + S-Adenosyl-L-methionine  (cytosol)

14. 2-keto-4-methylthiobutyrate transamination, EC 2.6.1.5, 2.6.1.57
   L-Glutamate + 4-methylthio 2-oxobutyrate <=> 2-Oxoglutarate + L-Methionine  (cytosol)

15. 5-Methyltetrahydropteroyltri-L-glutamate:L-homocysteine, EC 2.1.1.14
   5-Methyltetrahydropteroyltri-L-glutamate + Homocysteine => L-Methionine + Tetrahydropteroyltri-L-glutamate  (cytosol)

16. L-Cysteine:oxygen oxidoreductase, EC 1.13.11.20
   O2 + L-Cysteine => H+ + 3-Sulfinoalanine  (cytosol)

17. L-Serine hydro-lyase (deaminating), EC 4.3.1.17
   L-Serine <=> H2O + Dehydroalanine  (cytosol)

18. Acetyl-CoA:L-homoserine O-acetyltransferase, EC 2.3.1.31
   Acetyl-CoA + L-Homoserine => CoA + O-Acetyl-L-homoserine  (cytosol)

19. O-Acetyl-L-homoserine acetate-lyase (adding methanethiol), EC 2.5.1.49
   H2S2O3 + O-Acetyl-L-homoserine + trdrd => Acetate + Sulfite + Homocysteine + trdox  (cytosol)

20. 3-Mercaptopyruvate:cyanide sulfurtransferase, EC 2.8.1.2
   Sulfite + Mercaptopyruvate => Pyruvate + H+ + H2S2O3  (cytosol)

21. Succinyl-CoA:L-homoserine O-succinyltransferase, EC 2.3.1.46
   Succinyl-CoA + L-Homoserine => CoA + O-Succinyl-L-homoserine  (cytosol)

22. S-Adenosylmethioninamine:putrescine 3-aminopropyltransferase, EC 2.5.1.16
   Putrescine + S-Adenosylmethioninamine => H+ + 5-Methylthioadenosine + Spermidine  (cytosol)

23. S-Adenosylmethioninamine:putrescine 3-aminopropyltransferase, EC 2.5.1.16, 2.5.1.22
   Spermidine + S-Adenosylmethioninamine => H+ + 5-Methylthioadenosine + Spermine  (cytosol)

24. L-cysteate bisulfite-lyase (deaminating), EC 4.4.1.25
   H2O + L-Cysteate => NH3 + Pyruvate + Sulfite  (cytosol)

Subsystem: Cysteine and methionine metabolism